# Nucleotide metabolism - Tessaracoccus sp. T2.5-30
KEGG pathway tez01232
Organism: Tessaracoccus sp. T2.5-30 (Prokaryotes > Bacteria > Actinomycetota > Tessaracoccus)
Genes are placed on KEGG's reference pathway by orthology. The organism may not use every step.
Class: Pathway map

[Guanine ribonucleotide biosynthesis, IMP => GDP,GTP (module M00050, complete in this genome)]
(1) IMP => Xanthosine 5'-phosphate. IMP + NAD+ + H2O <=> Xanthosine 5'-phosphate + NADH + H+ (R01130, EC 1.1.1.205). Catalysed by IMP dehydrogenase: BKM78_04175, BKM78_04180.
(2) Xanthosine 5'-phosphate => GMP. ATP + Xanthosine 5'-phosphate + Ammonia <=> AMP + Diphosphate + GMP (R01230, EC 6.3.5.2). Catalysed by GMP synthase (glutamine-hydrolysing): BKM78_01770, BKM78_04150. Alternatively: ATP + Xanthosine 5'-phosphate + L-Glutamine + H2O <=> AMP + Diphosphate + GMP + L-Glutamate (R01231, EC 6.3.5.2). Catalysed by GMP synthase (glutamine-hydrolysing): BKM78_01770, BKM78_04150.
(3) GMP <=> GDP. ATP + GMP <=> ADP + GDP (R00332, EC 2.7.4.8). Catalysed by guanylate kinase: BKM78_00855.
(4) GDP <=> GTP. ATP + GDP <=> ADP + GTP (R00330, EC 2.7.4.6). Catalysed by nucleoside-diphosphate kinase: BKM78_03325.

[Pyrimidine ribonucleotide biosynthesis, UMP => UDP/UTP,CDP/CTP (module M00052, complete in this genome)]
(1) UMP <=> UDP. ATP + UMP <=> ADP + UDP (R00158, EC 2.7.4.22). Catalysed by uridylate kinase: BKM78_13475.
(2) UDP <=> UTP. ATP + UDP <=> ADP + UTP (R00156, EC 2.7.4.6). Catalysed by nucleoside-diphosphate kinase: BKM78_03325.
(3) UTP => CTP. ATP + UTP + Ammonia <=> ADP + Orthophosphate + CTP (R00571, EC 6.3.4.2). Catalysed by CTP synthase: BKM78_02430. Alternatively: ATP + UTP + L-Glutamine + H2O <=> ADP + Orthophosphate + CTP + L-Glutamate (R00573, EC 6.3.4.2). Catalysed by CTP synthase: BKM78_02430.
(4) CTP <=> CDP. ATP + CDP <=> ADP + CTP (R00570, EC 2.7.4.6). Catalysed by nucleoside-diphosphate kinase: BKM78_03325.

[Adenine ribonucleotide biosynthesis, IMP => ADP,ATP (module M00049, complete in this genome)]
(1) IMP => N6-(1,2-Dicarboxyethyl)-AMP. GTP + IMP + L-Aspartate <=> GDP + Orthophosphate + N6-(1,2-Dicarboxyethyl)-AMP (R01135, EC 6.3.4.4). Catalysed by adenylosuccinate synthase: BKM78_11260.
(2) N6-(1,2-Dicarboxyethyl)-AMP => AMP. N6-(1,2-Dicarboxyethyl)-AMP <=> Fumarate + AMP (R01083, EC 4.3.2.2). Catalysed by adenylosuccinate lyase: BKM78_11300.
(3) AMP <=> ADP. ATP + AMP <=> 2 ADP (R00127, EC 2.7.4.3). Catalysed by adenylate kinase: BKM78_12240.
(4) ADP <=> ATP. ATP + NDP <=> ADP + Nucleoside triphosphate (R00331, EC 2.7.4.6). Catalysed by nucleoside-diphosphate kinase: BKM78_03325.

[Deoxyribonucleotide biosynthesis, ADP/GDP/CDP/UDP => dATP/dGTP/dCTP/dUTP (module M00053, partly present)]
(1) ADP => dADP. dADP + Thioredoxin disulfide + H2O <=> Thioredoxin + ADP (R02017, EC 1.17.4.1). Catalysed by ribonucleoside-diphosphate reductase alpha chain: BKM78_01845.
(2) dADP <=> dATP. ATP + dADP <=> ADP + dATP (R01137, EC 2.7.4.6). Catalysed by nucleoside-diphosphate kinase: BKM78_03325.
(3) New starting compound: GDP => dGDP. dGDP + Thioredoxin disulfide + H2O <=> GDP + Thioredoxin (R02019, EC 1.17.4.1). Catalysed by ribonucleoside-diphosphate reductase alpha chain: BKM78_01845.
(4) dGDP <=> dGTP. ATP + dGDP <=> ADP + dGTP (R01857, EC 2.7.4.6). Catalysed by nucleoside-diphosphate kinase: BKM78_03325.
(5) New starting compound: CDP => dCDP. dCDP + Thioredoxin disulfide + H2O <=> Thioredoxin + CDP (R02024, EC 1.17.4.1). Catalysed by ribonucleoside-diphosphate reductase alpha chain: BKM78_01845.
(6) dCDP <=> dCTP. ATP + dCDP <=> ADP + dCTP (R02326, EC 2.7.4.6). Catalysed by nucleoside-diphosphate kinase: BKM78_03325.
(7) New starting compound: UDP <=> dUDP. dUDP + Thioredoxin disulfide + H2O <=> Thioredoxin + UDP (R02018, EC 1.17.4.1). Catalysed by ribonucleoside-diphosphate reductase alpha chain: BKM78_01845.
(8) dUDP <=> dUTP. ATP + dUDP <=> ADP + dUTP (R02331, EC 2.7.4.6). Catalysed by nucleoside-diphosphate kinase: BKM78_03325.

[Pyrimidine deoxyribonucleotide biosynthesis, UDP => dTTP (module M00938, partly present)]
(1) UDP <=> dUDP. Reaction R02018 (BKM78_01845), as in step 7 of module M00053.
(2) dUDP <=> dUTP. Reaction R02331 (BKM78_03325), as in step 8 of module M00053.
(3) dUTP => dUMP. dUTP + H2O <=> dUMP + Diphosphate (R02100, EC 3.6.1.23). Catalysed by dUTP diphosphatase: BKM78_00320.
(4) dUMP => dTMP. dUMP + 5,10-Methylenetetrahydrofolate <=> Dihydrofolate + dTMP (R02101, EC 2.1.1.45). Catalysed by thymidylate synthase: BKM78_03735.
(5) dTMP => dTDP. ATP + dTMP <=> ADP + dTDP (R02094, EC 2.7.4.9). Catalysed by dTMP kinase: BKM78_10710.
(6) dTDP <=> dTTP. ATP + dTDP <=> ADP + dTTP (R02093, EC 2.7.4.6). Catalysed by nucleoside-diphosphate kinase: BKM78_03325.

[Adenine ribonucleotide degradation, AMP => Urate (module M00958, partly present)]
(1) AMP => IMP. Reaction R00181. No gene is listed for this step.
(2) IMP => Inosine. IMP + H2O <=> Inosine + Orthophosphate (R01126, EC 3.1.3.5). Catalysed by 5'-nucleotidase: BKM78_06550; 5'-nucleotidase: BKM78_01000.
(3) From the substrate of step 1: AMP => Adenosine. AMP + H2O <=> Adenosine + Orthophosphate (R00183, EC 3.1.3.5). Catalysed by 5'-nucleotidase: BKM78_06550; 5'-nucleotidase: BKM78_01000.
(4) Adenosine => Inosine. Adenosine + H2O <=> Inosine + Ammonia (R01560, EC 3.5.4.4). Catalysed by adenosine deaminase: BKM78_03995.
(5) Inosine <=> Hypoxanthine. Inosine + Orthophosphate <=> Hypoxanthine + alpha-D-Ribose 1-phosphate (R01863, EC 2.4.2.1). Catalysed by purine-nucleoside phosphorylase: BKM78_03940; purine-nucleoside phosphorylase: BKM78_11900.
(6) Hypoxanthine => Xanthine. Reaction R01768 or R01769. No gene is listed for this step.
(7) Xanthine => Urate. Reaction R02103 or R02107. No gene is listed for this step.

[Guanine ribonucleotide degradation, GMP => Urate (module M00959, partly present)]
(1) GMP => Guanosine. GMP + H2O <=> Guanosine + Orthophosphate (R01227, EC 3.1.3.5). Catalysed by 5'-nucleotidase: BKM78_06550; 5'-nucleotidase: BKM78_01000.
(2) Guanosine <=> Guanine. Guanosine + Orthophosphate <=> Guanine + alpha-D-Ribose 1-phosphate (R02147, EC 2.4.2.1). Catalysed by purine-nucleoside phosphorylase: BKM78_03940; purine-nucleoside phosphorylase: BKM78_11900.
(3) Guanine => Xanthine. Guanine + H2O <=> Xanthine + Ammonia (R01676, EC 3.5.4.3). Catalysed by guanine deaminase: BKM78_09330.
(4) Xanthine => Urate. Reaction R02103 or R02107. No gene is listed for this step.

[Further reactions]
- Adenine <=> AMP. AMP + Diphosphate <=> Adenine + 5-Phospho-alpha-D-ribose 1-diphosphate (R00190, EC 2.4.2.7). Catalysed by adenine phosphoribosyltransferase: BKM78_00980.
- Hypoxanthine => IMP. IMP + Diphosphate <=> Hypoxanthine + 5-Phospho-alpha-D-ribose 1-diphosphate (R01132, EC 2.4.2.8). Catalysed by hypoxanthine phosphoribosyltransferase: BKM78_10810.
- GMP => IMP. IMP + Ammonia + NADP+ <=> GMP + NADPH + H+ (R01134, EC 1.7.1.7). Catalysed by GMP reductase: BKM78_12665.
- dGTP => Deoxyguanosine. dGTP + H2O <=> Deoxyguanosine + Triphosphate (R01856, EC 3.1.5.1). Catalysed by dGTPase: BKM78_14190.
- dGMP => Deoxyguanosine. dGMP + H2O <=> Deoxyguanosine + Orthophosphate (R01968, EC 3.1.3.5). Catalysed by 5'-nucleotidase: BKM78_06550; 5'-nucleotidase: BKM78_01000.
- Deoxyguanosine <=> Guanine. Deoxyguanosine + Orthophosphate <=> Guanine + 2-Deoxy-D-ribose 1-phosphate (R01969, EC 2.4.2.1). Catalysed by purine-nucleoside phosphorylase: BKM78_03940; purine-nucleoside phosphorylase: BKM78_11900.
- Guanine => GMP. GMP + Diphosphate <=> Guanine + 5-Phospho-alpha-D-ribose 1-diphosphate (R01229, EC 2.4.2.8). Catalysed by hypoxanthine phosphoribosyltransferase: BKM78_10810.
- dGMP <=> dGDP. ATP + dGMP <=> ADP + dGDP (R02090, EC 2.7.4.8). Catalysed by guanylate kinase: BKM78_00855.
- Uracil => UMP. UMP + Diphosphate <=> Uracil + 5-Phospho-alpha-D-ribose 1-diphosphate (R00966, EC 2.4.2.9). Catalysed by uracil phosphoribosyltransferase: BKM78_06260; pyrimidine operon attenuation protein / uracil phosphoribosyltransferase: BKM78_03465.
- UMP => Uridine. UMP + H2O <=> Uridine + Orthophosphate (R00963, EC 3.1.3.5). Catalysed by 5'-nucleotidase: BKM78_06550; 5'-nucleotidase: BKM78_01000.
- Uridine => UMP. ATP + Uridine <=> ADP + UMP (R00964, EC 2.7.1.48). Catalysed by uridine kinase: BKM78_03955, BKM78_07500.
- Uridine => UMP. GTP + Uridine <=> GDP + UMP (R00968, EC 2.7.1.48). Catalysed by uridine kinase: BKM78_03955, BKM78_07500.
- CMP => Cytidine. CMP + H2O <=> Cytidine + Orthophosphate (R00511, EC 3.1.3.5). Catalysed by 5'-nucleotidase: BKM78_06550; 5'-nucleotidase: BKM78_01000.
- Cytidine => CMP. ATP + Cytidine <=> ADP + CMP (R00513, EC 2.7.1.48). Catalysed by uridine kinase: BKM78_03955, BKM78_07500.
- CMP <=> CDP. ATP + CMP <=> ADP + CDP (R00512, EC 2.7.4.25). Catalysed by CMP/dCMP kinase: BKM78_00800.
- Cytidine => CMP. GTP + Cytidine <=> GDP + CMP (R00517, EC 2.7.1.48). Catalysed by uridine kinase: BKM78_03955, BKM78_07500.
- Cytidine => Uridine. Cytidine + H2O <=> Uridine + Ammonia (R01878, EC 3.5.4.5). Catalysed by cytidine deaminase: BKM78_04000.
- dUMP => dUDP. ATP + dUMP <=> ADP + dUDP (R02098, EC 2.7.4.9). Catalysed by dTMP kinase: BKM78_10710.
- dUMP => Deoxyuridine. dUMP + H2O <=> Deoxyuridine + Orthophosphate (R02102, EC 3.1.3.5). Catalysed by 5'-nucleotidase: BKM78_06550; 5'-nucleotidase: BKM78_01000.
- Deoxyuridine => dUMP. ATP + Deoxyuridine <=> ADP + dUMP (R02099, EC 2.7.1.21). Catalysed by thymidine kinase: BKM78_00295.
- dCMP => Deoxycytidine. dCMP + H2O <=> Deoxycytidine + Orthophosphate (R01664, EC 3.1.3.5). Catalysed by 5'-nucleotidase: BKM78_06550; 5'-nucleotidase: BKM78_01000.
- dCMP <=> dCDP. ATP + dCMP <=> ADP + dCDP (R01665, EC 2.7.4.25). Catalysed by CMP/dCMP kinase: BKM78_00800.
- Deoxycytidine => Deoxyuridine. Deoxycytidine + H2O <=> Deoxyuridine + Ammonia (R02485, EC 3.5.4.5). Catalysed by cytidine deaminase: BKM78_04000.
- dCTP => dUTP. dCTP + H2O <=> dUTP + Ammonia (R02325, EC 3.5.4.13). Catalysed by dCTP deaminase: BKM78_06185.
- dTMP => Thymidine. dTMP + H2O <=> Thymidine + Orthophosphate (R01569, EC 3.1.3.5). Catalysed by 5'-nucleotidase: BKM78_06550; 5'-nucleotidase: BKM78_01000.
- Thymidine => dTMP. ATP + Thymidine <=> ADP + dTMP (R01567, EC 2.7.1.21). Catalysed by thymidine kinase: BKM78_00295.
- Thymidine <=> Thymine. Thymidine + Orthophosphate <=> Thymine + 2-Deoxy-D-ribose 1-phosphate (R01570, EC 2.4.2.4). Catalysed by thymidine phosphorylase: BKM78_10575.
- dTTP => dTMP. dTTP + H2O <=> dTMP + Diphosphate (R11323, EC 3.6.1.-). Catalysed by nucleoside triphosphate pyrophosphatase: BKM78_03910.
- Adenosine <=> Adenine. Adenosine + Orthophosphate <=> Adenine + alpha-D-Ribose 1-phosphate (R01561, EC 2.4.2.1). Catalysed by purine-nucleoside phosphorylase: BKM78_03940; purine-nucleoside phosphorylase: BKM78_11900.
- Xanthine => Xanthosine 5'-phosphate. Xanthosine 5'-phosphate + Diphosphate <=> Xanthine + 5-Phospho-alpha-D-ribose 1-diphosphate (R02142, EC 2.4.2.8). Catalysed by hypoxanthine phosphoribosyltransferase: BKM78_10810.
- Xanthosine 5'-phosphate => Xanthosine. Xanthosine 5'-phosphate + H2O <=> Xanthosine + Orthophosphate (R02719, EC 3.1.3.5). Catalysed by 5'-nucleotidase: BKM78_06550; 5'-nucleotidase: BKM78_01000.
- Xanthosine <=> Xanthine. Xanthosine + Orthophosphate <=> Xanthine + alpha-D-Ribose 1-phosphate (R02297, EC 2.4.2.1). Catalysed by purine-nucleoside phosphorylase: BKM78_03940; purine-nucleoside phosphorylase: BKM78_11900.
- UTP => UMP. UTP + H2O <=> UMP + Diphosphate (R00662, EC 3.6.1.-). Catalysed by nucleoside triphosphate pyrophosphatase: BKM78_03910.
- CTP => CMP. CTP + H2O <=> CMP + Diphosphate (R00515, EC 3.6.1.-). Catalysed by nucleoside triphosphate pyrophosphatase: BKM78_03910.
- XTP => Xanthosine 5'-phosphate. XTP + H2O <=> Xanthosine 5'-phosphate + Diphosphate (R02720, EC 3.6.1.66). Catalysed by XTP/dITP diphosphohydrolase: BKM78_03740.
- dIDP <=> dITP. ATP + dIDP <=> ADP + dITP (R03530, EC 2.7.4.6). Catalysed by nucleoside-diphosphate kinase: BKM78_03325.
- dITP => 2'-Deoxyinosine 5'-phosphate. dITP + H2O <=> 2'-Deoxyinosine 5'-phosphate + Diphosphate (R03531, EC 3.6.1.66). Catalysed by XTP/dITP diphosphohydrolase: BKM78_03740.
- 2'-Deoxyinosine 5'-phosphate => Deoxyinosine. 2'-Deoxyinosine 5'-phosphate + H2O <=> Deoxyinosine + Orthophosphate (R12958, EC 3.1.3.5). Catalysed by 5'-nucleotidase: BKM78_06550; 5'-nucleotidase: BKM78_01000.
- Deoxyinosine <=> Hypoxanthine. Deoxyinosine + Orthophosphate <=> Hypoxanthine + 2-Deoxy-D-ribose 1-phosphate (R02748, EC 2.4.2.1). Catalysed by purine-nucleoside phosphorylase: BKM78_03940; purine-nucleoside phosphorylase: BKM78_11900.
- IDP <=> ITP. ATP + IDP <=> ADP + ITP (R00722, EC 2.7.4.6). Catalysed by nucleoside-diphosphate kinase: BKM78_03325.
- dAMP <=> dADP. ATP + dAMP <=> ADP + dADP (R01547, EC 2.7.4.3). Catalysed by adenylate kinase: BKM78_12240.
- dAMP => Deoxyadenosine. dAMP + H2O <=> Deoxyadenosine + Orthophosphate (R02088, EC 3.1.3.5). Catalysed by 5'-nucleotidase: BKM78_06550; 5'-nucleotidase: BKM78_01000.
- Deoxyadenosine => Deoxyinosine. Deoxyadenosine + H2O <=> Deoxyinosine + Ammonia (R02556, EC 3.5.4.4). Catalysed by adenosine deaminase: BKM78_03995.
- Deoxyadenosine <=> Adenine. Deoxyadenosine + Orthophosphate <=> Adenine + 2-Deoxy-D-ribose 1-phosphate (R02557, EC 2.4.2.1). Catalysed by purine-nucleoside phosphorylase: BKM78_03940; purine-nucleoside phosphorylase: BKM78_11900.

[Modules complete in this genome]
- Adenine ribonucleotide biosynthesis, IMP => ADP,ATP (M00049)
- Guanine ribonucleotide biosynthesis, IMP => GDP,GTP (M00050)
- Pyrimidine ribonucleotide biosynthesis, UMP => UDP/UTP,CDP/CTP (M00052)
